# Metabolic pathways - Ensifer adhaerens OV14 (part 6 of 10)
KEGG pathway ead01100
Organism: Ensifer adhaerens OV14 (Prokaryotes > Bacteria > Alphaproteobacteria > Ensifer)
The steps and any description are KEGG's general ones. This genome's genes are matched to them by orthology.

## Galactose degradation, Leloir pathway, galactose => alpha-D-glucose-1P (module M00632, partly present)
(3) alpha-D-Galactose 1-phosphate + UDP-glucose <=> UDP-alpha-D-galactose + D-Glucose 1-phosphate. Reaction R00955. No gene is listed for this step.
(4) UDP-alpha-D-galactose <=> UDP-glucose. UDP-glucose <=> UDP-alpha-D-galactose (R00291, EC 5.1.3.2). Catalysed by UDP-glucose 4-epimerase: OV14_0410, galE (OV14_1483), OV14_a0691, OV14_a0896.

## Glycogen degradation, glycogen => glucose-6P (module M00855, partly present)
(1) Starch <=> D-Glucose 1-phosphate. Starch + Orthophosphate <=> Amylose + D-Glucose 1-phosphate (R02111, EC 2.4.1.1). Catalysed by glycogen phosphorylase: OV14_0345; glycogen debranching enzyme: OV14_0352.
(2) D-Glucose 1-phosphate <=> D-Glucose 6-phosphate (R08639, EC 5.4.2.2). Catalysed by phosphoglucomutase: OV14_0351.

## Hydroxyproline degradation, trans-4-hydroxy-L-proline => 2-oxoglutarate (module M00948, partly present)
(1) Hydroxyproline <=> cis-4-Hydroxy-D-proline (R03296, EC 5.1.1.8). Catalysed by 4-hydroxyproline epimerase: OV14_a1337.
(2) cis-4-Hydroxy-D-proline <=> 1-Pyrroline-4-hydroxy-2-carboxylate. Reaction R11428. No gene is listed for this step.
(3) 1-Pyrroline-4-hydroxy-2-carboxylate <=> 2,5-Dioxopentanoate. Reaction R02280. No gene is listed for this step.
(4) 2,5-Dioxopentanoate <=> 2-Oxoglutarate. 2,5-Dioxopentanoate + NADP+ + H2O <=> 2-Oxoglutarate + NADPH + H+ (R00264, EC 1.2.1.26, 1.2.1.3). Catalysed by aldehyde dehydrogenase (NAD+): OV14_4069, OV14_a0442, OV14_a1154, OV14_a1747, OV14_b0039, OV14_b0186; 2,5-dioxopentanoate dehydrogenase: hpaE (OV14_b0363).

## CDP-Abe biosynthesis, Glc-1P => CDP-Abe (module M01030, partly present)
(1) D-Glucose 1-phosphate <=> CDP-glucose. CTP + D-Glucose 1-phosphate <=> Diphosphate + CDP-glucose (R00956, EC 2.7.7.33). Catalysed by glucose-1-phosphate cytidylyltransferase: ddhA (OV14_3958).
(2) CDP-glucose <=> CDP-4-dehydro-6-deoxy-D-glucose. CDP-glucose <=> CDP-4-dehydro-6-deoxy-D-glucose + H2O (R02426, EC 4.2.1.45). Catalysed by CDP-glucose 4,6-dehydratase: ddhB (OV14_3959).
(3) CDP-4-dehydro-6-deoxy-D-glucose <=> CDP-4-dehydro-3,6-dideoxy-D-glucose. Reaction R03391 or R03392. No gene is listed for this step.
(4) CDP-4-dehydro-3,6-dideoxy-D-glucose <=> CDP-abequose. Reaction R08711. No gene is listed for this step.

## dTDP-6-deoxy-L-Tal biosynthesis, Glc-1P => dTDP-6-deoxy-L-Tal (module M01022, partly present)
(1) D-Glucose 1-phosphate <=> dTDP-glucose. Reaction R02328. No gene is listed for this step.
(2) dTDP-glucose <=> dTDP-4-oxo-6-deoxy-D-glucose. dTDP-glucose <=> dTDP-4-oxo-6-deoxy-D-glucose + H2O (R06513, EC 4.2.1.46). Catalysed by dTDP-glucose 4,6-dehydratase: OV14_2498.
(3) dTDP-4-oxo-6-deoxy-D-glucose <=> dTDP-4-dehydro-beta-L-rhamnose (R06514, EC 5.1.3.13). Catalysed by dTDP-4-dehydrorhamnose 3,5-epimerase: rmlC (OV14_3953).
(4) dTDP-4-dehydro-beta-L-rhamnose <=> dTDP-6-deoxy-beta-L-talose. Reaction R10190 or R02776. No gene is listed for this step.

## Further reactions
- 3-Hydroxypropionyl-CoA <=> Propenoyl-CoA. 3-Hydroxypropionyl-CoA <=> Propenoyl-CoA + H2O (R03045, EC 4.2.1.17). Catalysed by enoyl-CoA hydratase: OV14_1277; 3-hydroxyacyl-CoA dehydrogenase / enoyl-CoA hydratase / 3-hydroxybutyryl-CoA epimerase: fadB.
- 7,9,12-Octaketide intermediate 3 <=> Octaketide bicyclic intermediate. 7,9,12-Octaketide intermediate 3 <=> Octaketide bicyclic intermediate + H2O (R09305, EC 4.-.-.-). Catalysed by cyclase: OV14_1184.
- Catechol <=> 2-Hydroxymuconate semialdehyde. Catechol + Oxygen <=> 2-Hydroxymuconate semialdehyde (R00816, EC 1.13.11.2). Catalysed by catechol 2,3-dioxygenase: OV14_1997.
- 2-Hydroxymuconate <=> gamma-Oxalocrotonate (R03966, EC 5.3.2.6). Catalysed by 4-oxalocrotonate tautomerase: OV14_a0911.
- 4-Methylcatechol <=> 2-Hydroxy-5-methyl-cis,cis-muconic semialdehyde. 4-Methylcatechol + Oxygen <=> 2-Hydroxy-5-methyl-cis,cis-muconic semialdehyde (R05295, EC 1.13.11.2). Catalysed by catechol 2,3-dioxygenase: OV14_1997.
- 2-Hydroxy-5-methyl-cis,cis-muconate <=> 2-Oxo-5-methyl-cis-muconate (R05389, EC 5.3.2.6). Catalysed by 4-oxalocrotonate tautomerase: OV14_a0911.
- Pyruvate <=> Oxaloacetate. ATP + Pyruvate + HCO3- <=> ADP + Orthophosphate + Oxaloacetate (R00344, EC 6.4.1.1). Catalysed by pyruvate carboxylase: OV14_0804, OV14_a1670.
- Acetoacetyl-CoA <=> (R)-3-Hydroxybutanoyl-CoA. (R)-3-Hydroxybutanoyl-CoA + NADP+ <=> Acetoacetyl-CoA + NADPH + H+ (R01977, EC 1.1.1.36). Catalysed by acetoacetyl-CoA reductase: OV14_0783.
- (2S)-Ethylmalonyl-CoA <=> (2R)-Ethylmalonyl-CoA (R09979, EC 5.1.99.1). Catalysed by methylmalonyl-CoA/ethylmalonyl-CoA epimerase: OV14_2331.
- 2-Oxoglutarate <=> L-Glutamate. L-Glutamate + NADP+ + H2O <=> 2-Oxoglutarate + Ammonia + NADPH + H+ (R00248, EC 1.4.1.13). Catalysed by glutamate synthase (NADPH) large chain: gltB1 (OV14_0309); glutamate synthase (NADPH) small chain: gltD (OV14_0308).
- 5'-Methylthioadenosine <=> 5-Methylthio-D-ribose. 5'-Methylthioadenosine + H2O <=> Adenine + 5-Methylthio-D-ribose (R01401, EC 3.2.2.9). Catalysed by adenosylhomocysteine nucleosidase: OV14_1204.
- 5'-Methylthioadenosine <=> S-Methyl-5-thio-D-ribose 1-phosphate. 5'-Methylthioadenosine + Orthophosphate <=> Adenine + S-Methyl-5-thio-D-ribose 1-phosphate (R01402, EC 2.4.2.28). Catalysed by purine-nucleoside/S-methyl-5'-thioadenosine phosphorylase / adenosine deaminase: OV14_3801.
- 4-Methylthio-2-oxobutanoic acid <=> L-Methionine. 4-Methylthio-2-oxobutanoic acid + L-Glutamate <=> L-Methionine + 2-Oxoglutarate (R07396, EC 2.6.1.57). Catalysed by aromatic-amino-acid transaminase: OV14_1191.
- Geranylgeranyl diphosphate <=> Prephytoene diphosphate. 2 Geranylgeranyl diphosphate <=> Diphosphate + Prephytoene diphosphate (R02065, EC 2.5.1.32). Catalysed by 15-cis-phytoene synthase: OV14_2627.
- Prephytoene diphosphate <=> 15-cis-Phytoene. Prephytoene diphosphate <=> Diphosphate + 15-cis-Phytoene (R04218, EC 2.5.1.32). Catalysed by 15-cis-phytoene synthase: OV14_2627.
- trans-Anhydromevalonate 5-phosphate <=> Isopentenyl phosphate. trans-Anhydromevalonate 5-phosphate <=> Isopentenyl phosphate + CO2 (R12895, EC 4.1.1.126). Catalysed by flavin prenyltransferase: ubiX.
- (5S,6S)-6-Amino-5-hydroxycyclohexa-1,3-diene-1-carboxylate <=> (1R,6S)-6-Amino-5-oxocyclohex-2-ene-1-carboxylate (R09707, EC 5.3.3.17). Catalysed by trans-2,3-dihydro-3-hydroxyanthranilate isomerase: OV14_0252, OV14_3331.
- 5-Oxopentanoate <=> Glutarate. 5-Oxopentanoate + NAD+ + H2O <=> Glutarate + NADH + H+ (R02401, EC 1.2.1.20). Catalysed by succinate-semialdehyde dehydrogenase / glutarate-semialdehyde dehydrogenase: OV14_0890, OV14_a0503, gabD, OV14_c0061.
- Glutarate <=> Glutaryl-CoA. Glutarate + Succinyl-CoA <=> Glutaryl-CoA + Succinate (R13035, EC 2.8.3.-). Catalysed by glutaryl-CoA transferase: OV14_a0501.
- Glutaryl-CoA <=> Crotonoyl-CoA. Glutaryl-CoA + Electron-transferring flavoprotein <=> Crotonoyl-CoA + Reduced electron-transferring flavoprotein + CO2 (R02488, EC 1.3.8.6). Catalysed by glutaryl-CoA dehydrogenase: gcdH (OV14_a0500).
- Hydroxypyruvate <=> D-Glycerate. D-Glycerate + NAD+ <=> Hydroxypyruvate + NADH + H+ (R01388, EC 1.1.1.26, 1.1.1.81). Catalysed by glyoxylate reductase: gyaR (OV14_1009); glyoxylate/hydroxypyruvate reductase: OV14_0989, OV14_a1914.
- D-Glycerate <=> 2-Phospho-D-glycerate. D-Glycerate + ATP <=> 2-Phospho-D-glycerate + ADP (R08572, EC 2.7.1.165). Catalysed by glycerate 2-kinase: ttuD2 (OV14_0819), OV14_a0424, OV14_a1689, OV14_b0601, ttuD2 (OV14_b0721).
- 2-Phosphoglycolate <=> Glycolate. 2-Phosphoglycolate + H2O <=> Glycolate + Orthophosphate (R01334, EC 3.1.3.18). Catalysed by phosphoglycolate phosphatase: OV14_0233, OV14_1740, OV14_2444, OV14_3045.
- Glycolate + Oxygen <=> Glyoxylate + Hydrogen peroxide (R00475, EC 1.1.3.15). Catalysed by glycolate dehydrogenase FAD-linked subunit: glcD2 (OV14_1706); glycolate dehydrogenase FAD-binding subunit: glcE2 (OV14_1707); glycolate dehydrogenase iron-sulfur subunit: OV14_1709.
- Hydroxypyruvate <=> D-Glycerate. D-Glycerate + NADP+ <=> Hydroxypyruvate + NADPH + H+ (R01392, EC 1.1.1.79, 1.1.1.81). Catalysed by glyoxylate/hydroxypyruvate reductase: OV14_0989, OV14_a1914.
- D-Ribulose 1-phosphate <=> Glycerone phosphate. D-Ribulose 1-phosphate <=> Glycerone phosphate + Glycolaldehyde (R12696, EC 4.1.2.17). Catalysed by L-fuculose-phosphate aldolase: fucA (OV14_a0258).
- Demethylmenaquinol <=> Menaquinol. Demethylmenaquinol + S-Adenosyl-L-methionine <=> Menaquinol + S-Adenosyl-L-homocysteine (R09736, EC 2.1.1.163). Catalysed by demethylmenaquinone methyltransferase / 2-methoxy-6-polyprenyl-1,4-benzoquinol methylase: ubiE3.
- 2-Polyprenyl-6-methoxyphenol <=> 2-Methoxy-6-all-trans-polyprenyl-1,4-benzoquinol. 2-Polyprenyl-6-methoxyphenol + Oxygen <=> 2-Methoxy-6-all-trans-polyprenyl-1,4-benzoquinol + H2O (R12658, EC 1.14.13.-). Catalysed by 2-octaprenyl-6-methoxyphenol hydroxylase: OV14_0706, OV14_2757.
- Xylitol <=> D-Xylulose. Xylitol + NAD+ <=> D-Xylulose + NADH + H+ (R01896, EC 1.1.1.14). Catalysed by L-iditol 2-dehydrogenase: tdh (OV14_b1215), tdh (OV14_b1216).
- D-Xylulose <=> D-Xylulose 5-phosphate. ATP + D-Xylulose <=> ADP + D-Xylulose 5-phosphate (R01639, EC 2.7.1.17). Catalysed by xylulokinase: xylB (OV14_0416).
- trans-Cinnamate <=> cis-3-(3-Carboxyethenyl)-3,5-cyclohexadiene-1,2-diol. trans-Cinnamate + Oxygen + NADH + H+ <=> cis-3-(3-Carboxyethenyl)-3,5-cyclohexadiene-1,2-diol + NAD+ (R06783, EC 1.14.12.19). Catalysed by 3-phenylpropionate/trans-cinnamate dioxygenase ferredoxin reductase component: OV14_1720, OV14_a0851; 3-phenylpropionate/trans-cinnamate dioxygenase ferredoxin component: OV14_a0852.
- trans-3-Hydroxycinnamate <=> trans-2,3-Dihydroxycinnamate. trans-3-Hydroxycinnamate + Oxygen + NADH + H+ <=> trans-2,3-Dihydroxycinnamate + H2O + NAD+ (R06787, EC 1.14.13.127). Catalysed by 3-(3-hydroxy-phenyl)propionate hydroxylase: OV14_a0025.
- 5-Carboxy-2-pentenoyl-CoA <=> (3S)-3-Hydroxyadipyl-CoA. 5-Carboxy-2-pentenoyl-CoA + H2O <=> (3S)-3-Hydroxyadipyl-CoA (R06942, EC 4.2.1.17). Catalysed by enoyl-CoA hydratase: OV14_1277; 3-hydroxyacyl-CoA dehydrogenase / enoyl-CoA hydratase / 3-hydroxybutyryl-CoA epimerase: fadB.
- (3S)-3-Hydroxyadipyl-CoA <=> 3-Oxoadipyl-CoA. (3S)-3-Hydroxyadipyl-CoA + NAD+ <=> 3-Oxoadipyl-CoA + NADH + H+ (R06941, EC 1.1.1.157, 1.1.1.35). Catalysed by 3-hydroxybutyryl-CoA dehydrogenase: hbdA (OV14_0106); 3-hydroxyacyl-CoA dehydrogenase / enoyl-CoA hydratase / 3-hydroxybutyryl-CoA epimerase: fadB.
- Coproporphyrin III <=> Fe-coproporphyrin III. Fe-coproporphyrin III + 2 H+ <=> Coproporphyrin III + Fe2+ (R11329, EC 4.99.1.9). Catalysed by protoporphyrin/coproporphyrin ferrochelatase: hemH.
- Oxaloacetate <=> Phosphoenolpyruvate. ATP + Oxaloacetate <=> ADP + Phosphoenolpyruvate + CO2 (R00341, EC 4.1.1.49). Catalysed by phosphoenolpyruvate carboxykinase (ATP): pckA (OV14_0925).
- L-Galactose <=> L-Galactono-1,4-lactone. L-Galactose + NAD+ <=> L-Galactono-1,4-lactone + NADH + H+ (R07675, EC 1.1.1.122). Catalysed by D-threo-aldose 1-dehydrogenase: OV14_0895, OV14_b0600.
- Oxaloacetate <=> L-Aspartate. L-Aspartate + 2-Oxoglutarate <=> Oxaloacetate + L-Glutamate (R00355, EC 2.6.1.1). Catalysed by aspartate aminotransferase: attA1, aatA3, aatA1.
- Glycine <=> 5-Aminolevulinate. Succinyl-CoA + Glycine <=> 5-Aminolevulinate + CoA + CO2 (R00830, EC 2.3.1.37). Catalysed by 5-aminolevulinate synthase: hemA (OV14_0545).
- Sirohydrochlorin <=> Siroheme. Siroheme + 2 H+ <=> Fe2+ + Sirohydrochlorin (R02864, EC 4.99.1.4). Catalysed by uroporphyrin-III C-methyltransferase / precorrin-2 dehydrogenase / sirohydrochlorin ferrochelatase: cysG, OV14_b0113.
- Anthraniloyl-CoA <=> 2-Methylquinolin-4-ol. Anthraniloyl-CoA + 2 Malonyl-CoA <=> 2-Methylquinolin-4-ol + 3 CO2 + 3 CoA (R12049, EC 2.3.1.-). Catalysed by acyl carrier protein: OV14_2164.
- Indoleglycerol phosphate <=> Indole. Indoleglycerol phosphate <=> Indole + D-Glyceraldehyde 3-phosphate (R02340, EC 4.2.1.20). Catalysed by tryptophan synthase alpha chain: trpA; tryptophan synthase beta chain: trpB.
- Acetate <=> Acetyl-CoA. ATP + Acetate + CoA <=> AMP + Diphosphate + Acetyl-CoA (R00235, EC 6.2.1.1). Catalysed by acetyl-CoA synthetase: OV14_0034, ascA (OV14_0859).
- L-Gulonate <=> L-Gulono-1,4-lactone. L-Gulono-1,4-lactone + H2O <=> L-Gulonate (R02933, EC 3.1.1.17). Catalysed by gluconolactonase: gnl (OV14_b0830).
- 5,10-Methylenetetrahydrofolate <=> 5-Methyltetrahydrofolate. 5-Methyltetrahydrofolate + NAD+ <=> 5,10-Methylenetetrahydrofolate + NADH + H+ (R07168, EC 1.5.1.54). Catalysed by methylenetetrahydrofolate reductase (NADH): OV14_3228, metF (OV14_3608).
- 5-Aminopentanal <=> 5-Aminopentanoate. 5-Aminopentanal + NAD+ + H2O <=> 5-Aminopentanoate + NADH + H+ (R12215, EC 1.2.1.19). Catalysed by aminobutyraldehyde dehydrogenase: OV14_3699.
- Thiamine <=> Thiamin diphosphate. ATP + Thiamine <=> AMP + Thiamin diphosphate (R00619, EC 2.7.6.2). Catalysed by thiamine pyrophosphokinase: OV14_0770.
- L-Tryptophan <=> Tryptamine. L-Tryptophan <=> Tryptamine + CO2 (R00685, EC 4.1.1.105, 4.1.1.28). Catalysed by aromatic-L-amino-acid/L-tryptophan decarboxylase: OV14_a0068.
- 2-trans,6-trans-Farnesal <=> Farnesoic acid. 2-trans,6-trans-Farnesal + NAD+ + H2O <=> Farnesoic acid + NADH + H+ (R08146, EC 1.2.1.3). Catalysed by aldehyde dehydrogenase (NAD+): OV14_4069, OV14_a0442, OV14_a1154, OV14_a1747, OV14_b0039, OV14_b0186.
- 5-Hydroxyisourate <=> 5-Hydroxy-2-oxo-4-ureido-2,5-dihydro-1H-imidazole-5-carboxylate. 5-Hydroxyisourate + H2O <=> 5-Hydroxy-2-oxo-4-ureido-2,5-dihydro-1H-imidazole-5-carboxylate (R06601, EC 3.5.2.17). Catalysed by 5-hydroxyisourate hydrolase: OV14_3906, OV14_a0411.
- (S)-Allantoin <=> Allantoate. (S)-Allantoin + H2O <=> Allantoate (R02425, EC 3.5.2.5). Catalysed by allantoinase: dht (OV14_3666), dht (OV14_b0512); allantoinase: OV14_3909, OV14_a0410.
- Nicotinate <=> 6-Hydroxynicotinate. Nicotinate + H2O + 2 Ferricytochrome <=> 6-Hydroxynicotinate + 2 Ferrocytochrome + 2 H+ (R09473, EC 1.17.2.1). Catalysed by nicotinate dehydrogenase subunit A: OV14_b1100; nicotinate dehydrogenase subunit B: OV14_b1099.
- Maleic acid <=> Fumarate (R01087, EC 5.2.1.1). Catalysed by maleate isomerase: OV14_b1413.
- L-Threonine <=> 2-Oxobutanoate. L-Threonine <=> 2-Oxobutanoate + Ammonia (R00996, EC 4.3.1.19). Catalysed by threonine dehydratase: ilvA2, OV14_a0968, OV14_a1609, ilvA1.
- (Gal)1 (GlcNAc)2 (S)1 <=> (Gal)1 (GlcNAc)1 (S)1. G13074 + H2O <=> G01391 + N-Acetyl-D-glucosamine (R07809, EC 3.2.1.52). Catalysed by hexosaminidase: OV14_a0484, OV14_a1590.
- (Gal)1 (GlcNAc)2 (S)2 <=> (Gal)1 (GlcNAc)1 (S)1. G13073 + H2O <=> G01391 + N-Acetyl-D-glucosamine 6-sulfate (R07810, EC 3.2.1.52). Catalysed by hexosaminidase: OV14_a0484, OV14_a1590.
- S-Adenosyl-L-homocysteine <=> S-Ribosyl-L-homocysteine. S-Adenosyl-L-homocysteine + H2O <=> S-Ribosyl-L-homocysteine + Adenine (R00194, EC 3.2.2.9). Catalysed by adenosylhomocysteine nucleosidase: OV14_1204.
- 7,8-Dihydroneopterin 3'-triphosphate <=> 6-Pyruvoyltetrahydropterin. 7,8-Dihydroneopterin 3'-triphosphate <=> 6-Pyruvoyltetrahydropterin + Triphosphate (R04286, EC 4.2.3.12). Catalysed by 6-pyruvoyltetrahydropterin/6-carboxytetrahydropterin synthase: OV14_a0985.
- L-Tyrosine <=> Tyramine. L-Tyrosine <=> Tyramine + CO2 (R00736, EC 4.1.1.28). Catalysed by aromatic-L-amino-acid/L-tryptophan decarboxylase: OV14_a0068.
- Ammonia <=> L-Glutamine. ATP + L-Glutamate + Ammonia <=> ADP + Orthophosphate + L-Glutamine (R00253, EC 6.3.1.2). Catalysed by glutamine synthetase: glnA3 (OV14_0164), glnA1 (OV14_1620), glnA3 (OV14_2787), glnA2 (OV14_3627), glnA1 (OV14_4080), glnII (OV14_a0219).
- (2R)-3-Sulfolactate <=> 3-Sulfopyruvate. (2R)-3-Sulfolactate + NAD+ <=> 3-Sulfopyruvate + NADH + H+ (R07136, EC 1.1.1.37). Catalysed by malate dehydrogenase: OV14_0624.
- N(gamma)-Acetyldiaminobutyrate <=> Ectoine. N(gamma)-Acetyldiaminobutyrate <=> H2O + Ectoine (R06979, EC 4.2.1.108). Catalysed by L-ectoine synthase: OV14_0861.
- 3-Oxopropanoate <=> Acetyl-CoA. 3-Oxopropanoate + CoA + NAD+ <=> Acetyl-CoA + CO2 + NADH + H+ (R00705, EC 1.2.1.18, 1.2.1.27). Catalysed by malonate-semialdehyde dehydrogenase (acetylating) / methylmalonate-semialdehyde dehydrogenase: OV14_1645.
- 3-Oxopropanoate <=> Acetyl-CoA. 3-Oxopropanoate + CoA + NADP+ <=> Acetyl-CoA + CO2 + NADPH + H+ (R00706, EC 1.2.1.18). Catalysed by malonate-semialdehyde dehydrogenase (acetylating) / methylmalonate-semialdehyde dehydrogenase: OV14_1645.
- Trimethylamine <=> 2-(Methylthio)ethanesulfonate. Trimethylamine + Coenzyme M <=> 2-(Methylthio)ethanesulfonate + Dimethylamine (R09124, EC 2.1.1.250). Catalysed by trimethylamine---corrinoid protein Co-methyltransferase: OV14_1750, OV14_3217, OV14_3915.
- D-Tagaturonate <=> D-Altronate. D-Altronate + NAD+ <=> D-Tagaturonate + NADH + H+ (R02555, EC 1.1.1.58). Catalysed by tagaturonate reductase: OV14_0892.
- Acetoacetate <=> (R)-3-Hydroxybutanoate. (R)-3-Hydroxybutanoate + NAD+ <=> Acetoacetate + NADH + H+ (R01361, EC 1.1.1.30). Catalysed by 3-hydroxybutyrate dehydrogenase: bdhA2 (OV14_3897).
- 1-Dephospho-KDO2-lipid A <=> 1-PEtN-KDO2-lipid A. Phosphatidylethanolamine + 1-Dephospho-KDO2-lipid A <=> Diacylglycerol + 1-PEtN-KDO2-lipid A (R12202, EC 2.7.8.43). Catalysed by lipid A ethanolaminephosphotransferase: OV14_a0528.
- 3-Aminopropanal <=> beta-Alanine. 3-Aminopropanal + NAD+ + H2O <=> beta-Alanine + NADH + H+ (R00904, EC 1.2.1.3). Catalysed by aldehyde dehydrogenase (NAD+): OV14_4069, OV14_a0442, OV14_a1154, OV14_a1747, OV14_b0039, OV14_b0186.
- 8-Amino-7-(carboxyamino)nonanoate <=> Dethiobiotin. 8-Amino-7-(carboxyamino)nonanoate + ATP <=> Dethiobiotin + ADP + Orthophosphate (R12934, EC 6.3.3.3). Catalysed by dethiobiotin synthetase: bioD.
- UDP-N-acetyl-alpha-D-glucosamine <=> UDP-N-acetyl-2-amino-2-deoxy-D-glucuronate. UDP-N-acetyl-alpha-D-glucosamine + 2 NAD+ + H2O <=> UDP-N-acetyl-2-amino-2-deoxy-D-glucuronate + 2 NADH + 2 H+ (R00421, EC 1.1.1.136). Catalysed by UDP-N-acetyl-D-glucosamine dehydrogenase: OV14_a0342.
- 1D-myo-Inositol 3-phosphate <=> myo-Inositol. 1D-myo-Inositol 3-phosphate + H2O <=> myo-Inositol + Orthophosphate (R01187, EC 3.1.3.25). Catalysed by myo-inositol-1(or 4)-monophosphatase: suhB (OV14_0271), OV14_1737, OV14_a0238, OV14_a0631, OV14_a1446, OV14_a1879, suhB (OV14_a1890), suhB (OV14_b0862), OV14_b1206.
- Agmatine <=> Putrescine. Agmatine + H2O <=> Putrescine + Urea (R01157, EC 3.5.3.11). Catalysed by agmatinase: OV14_2279, OV14_b0284, OV14_c0065, OV14_c0073.
- N4-Acetylaminobutanal <=> 4-Acetamidobutanoate. N4-Acetylaminobutanal + NAD+ + H2O <=> 4-Acetamidobutanoate + NADH + H+ (R05050, EC 1.2.1.3). Catalysed by aldehyde dehydrogenase (NAD+): OV14_4069, OV14_a0442, OV14_a1154, OV14_a1747, OV14_b0039, OV14_b0186.
- gamma-L-Glutamylputrescine <=> gamma-Glutamyl-gamma-aminobutyraldehyde. gamma-L-Glutamylputrescine + H2O + Oxygen <=> gamma-Glutamyl-gamma-aminobutyraldehyde + Ammonia + Hydrogen peroxide (R07415, EC 1.4.3.-). Catalysed by gamma-glutamylputrescine oxidase: ordL (OV14_1619), OV14_4079, OV14_b0617.
- 5-Hydroxy-L-tryptophan <=> Serotonin. 5-Hydroxy-L-tryptophan <=> Serotonin + CO2 (R02701, EC 4.1.1.28). Catalysed by aromatic-L-amino-acid/L-tryptophan decarboxylase: OV14_a0068.
- 3,4-Dihydroxy-L-phenylalanine <=> Dopamine. 3,4-Dihydroxy-L-phenylalanine <=> Dopamine + CO2 (R02080, EC 4.1.1.28). Catalysed by aromatic-L-amino-acid/L-tryptophan decarboxylase: OV14_a0068.
- 1-Acyl-sn-glycerol 3-phosphate <=> Phosphatidate. Phosphatidate + CoA <=> 1-Acyl-sn-glycerol 3-phosphate + Acyl-CoA (R02241, EC 2.3.1.51). Catalysed by 1-acyl-sn-glycerol-3-phosphate acyltransferase: plsC (OV14_0120).
- 3-(Methylthio)propanoyl-CoA <=> 3-(Methylthio)acryloyl-CoA. 3-(Methylthio)propanoyl-CoA + Acceptor <=> 3-(Methylthio)acryloyl-CoA + Reduced acceptor (R11130, EC 1.3.99.41). Catalysed by 3-(methylsulfanyl)propanoyl-CoA dehydrogenase: OV14_1460, OV14_1810.
- Prephenate <=> 3-(4-Hydroxyphenyl)pyruvate. Prephenate + NAD+ <=> 3-(4-Hydroxyphenyl)pyruvate + CO2 + NADH + H+ (R01728, EC 1.3.1.12). Catalysed by cyclohexadieny/prephenate dehydrogenase: tyrC.
- L-Ornithine <=> D-Ornithine (R00672, EC 5.1.1.10). Catalysed by amino-acid racemase: asr.
- L-Arogenate <=> L-Phenylalanine. L-Arogenate <=> L-Phenylalanine + H2O + CO2 (R00691, EC 4.2.1.51). Catalysed by prephenate dehydratase: pheA.
- UDP-glucose <=> UDP-6-sulfoquinovose. UDP-glucose + Sulfite <=> UDP-6-sulfoquinovose + H2O (R05775, EC 3.13.1.1). Catalysed by UDP-sulfoquinovose synthase: sqdB (OV14_0221).
- 6-Dehydro-D-glucose <=> D-Glucose. D-Glucose + NADP+ <=> 6-Dehydro-D-glucose + NADPH + H+ (R12997, EC 1.1.1.432). Catalysed by 6-dehydroglucose reductase: OV14_a0605.
- N-Acetyl-D-glucosamine <=> N-Acetyl-D-glucosamine 6-phosphate. ATP + N-Acetyl-D-glucosamine <=> ADP + N-Acetyl-D-glucosamine 6-phosphate (R01201, EC 2.7.1.59). Catalysed by N-acetylglucosamine kinase: OV14_1050.
- GDP-4-dehydro-6-deoxy-D-mannose <=> GDP-L-fucose. GDP-L-fucose + NADP+ <=> GDP-4-dehydro-6-deoxy-D-mannose + NADPH + H+ (R05692, EC 1.1.1.271). Catalysed by GDP-L-fucose synthase: OV14_a0064.
- UDP-glucuronate <=> UDP-D-galacturonate (R01385, EC 5.1.3.6). Catalysed by UDP-glucuronate 4-epimerase: OV14_2101.
- Hexadecanoic acid <=> Palmitoyl-CoA. ATP + Hexadecanoic acid + CoA <=> AMP + Palmitoyl-CoA + Diphosphate (R01280, EC 6.2.1.3). Catalysed by long-chain-fatty-acid---CoA ligase: fadD (OV14_1409).
- Ubiquinone + NADH + H+ => Ubiquinol + NAD+. Ubiquinone + NADH + H+ + 4 H+ <=> Ubiquinol + NAD+ + 4 H+ (R11945, EC 7.1.1.2). Catalysed by NADH-quinone oxidoreductase subunit A: nuoA2 (OV14_2313), nuoA1 (OV14_b1489); NADH-quinone oxidoreductase subunit B: nuoB2 (OV14_2314), nuoB1 (OV14_b1488); NADH-quinone oxidoreductase subunit C: nuoC2 (OV14_2315), nuoC1 (OV14_b1487); NADH-quinone oxidoreductase subunit D: nuoD2 (OV14_2316), nuoD1 (OV14_b1486); NADH-quinone oxidoreductase subunit E: nuoE2 (OV14_2318), OV14_2320, nuoE1 (OV14_b1485); NADH-quinone oxidoreductase subunit F: nuoF2 (OV14_2319), nuoF1 (OV14_b1484); NADH-quinone oxidoreductase subunit G: nuoG2 (OV14_2321), nuoG1 (OV14_b1483); NADH-quinone oxidoreductase subunit H: nuoH2 (OV14_2322), nuoH1 (OV14_b1478); NADH-quinone oxidoreductase subunit I: nuoI1 (OV14_2323), nuoI2 (OV14_b1479); NADH-quinone oxidoreductase subunit J: nuoJ (OV14_2324), OV14_b1496; NADH-quinone oxidoreductase subunit K: nuoK (OV14_2325), OV14_b1495; NADH-quinone oxidoreductase subunit L: nuoL (OV14_2326); NADH-quinone oxidoreductase subunit M: nuoM1 (OV14_2327), nuoM3 (OV14_b1491); NADH-quinone oxidoreductase subunit N: nuoN2 (OV14_2328), nuoN1 (OV14_b1490).
- D-Ribose 5-phosphate <=> 5-Phospho-alpha-D-ribose 1-diphosphate. ATP + D-Ribose 5-phosphate <=> AMP + 5-Phospho-alpha-D-ribose 1-diphosphate (R01049, EC 2.7.6.1). Catalysed by ribose-phosphate pyrophosphokinase: prsA (OV14_3437), prsA (OV14_3804).
- 2-Oxoadipate <=> Glutaryl-CoA. 2-Oxoadipate + CoA + NAD+ <=> Glutaryl-CoA + CO2 + NADH + H+ (R01933, EC 1.2.1.-). Catalysed by dihydrolipoyl dehydrogenase: lpdA2, lpdA1, OV14_2523; 2-oxoglutarate dehydrogenase E2 component (dihydrolipoamide succinyltransferase): sucB2.
- 3-Dehydroshikimate <=> 3,4-Dihydroxybenzoate. 3-Dehydroshikimate <=> 3,4-Dihydroxybenzoate + H2O (R01627, EC 4.2.1.118). Catalysed by 3-dehydroshikimate dehydratase: OV14_a1269.
- 3,4-Dihydroxybenzoate <=> (3,4-Dihydroxybenzoyl)adenylate. ATP + 3,4-Dihydroxybenzoate <=> Diphosphate + (3,4-Dihydroxybenzoyl)adenylate (R12576, EC 6.2.1.62). Catalysed by 3,4-dihydroxybenzoate---[aryl-carrier protein] ligase: OV14_a1319.
- (3,4-Dihydroxybenzoyl)adenylate <=> 3,4-Dihydroxybenzoyl-[aryl-carrier protein]. (3,4-Dihydroxybenzoyl)adenylate + Aryl-carrier protein <=> AMP + 3,4-Dihydroxybenzoyl-[aryl-carrier protein] (R12577, EC 6.2.1.62). Catalysed by 3,4-dihydroxybenzoate---[aryl-carrier protein] ligase: OV14_a1319.
- Malonyl-[acyl-carrier protein] + Hexadecanoyl-[acp] <=> 3-Oxostearoyl-[acp]. Hexadecanoyl-[acp] + Malonyl-[acyl-carrier protein] <=> 3-Oxostearoyl-[acp] + Acyl-carrier protein + CO2 (R07762, EC 2.3.1.179, 2.3.1.41). Catalysed by 3-oxoacyl-[acyl-carrier-protein] synthase I: fabB; 3-oxoacyl-[acyl-carrier-protein] synthase II: OV14_2165, fabF2, OV14_3173, OV14_b0984.
- 3-Oxostearoyl-[acp] <=> (3R)-3-Hydroxyoctadecanoyl-[acyl-carrier protein]. 3-Oxostearoyl-[acp] + NADPH + H+ <=> (3R)-3-Hydroxyoctadecanoyl-[acyl-carrier protein] + NADP+ (R07763, EC 1.1.1.100). Catalysed by 3-oxoacyl-[acyl-carrier protein] reductase: OV14_0567, OV14_1271, OV14_1674, OV14_2163, OV14_3728, OV14_a1569, OV14_a1570, fabG2, OV14_a1847, OV14_b0047, OV14_b0578, idnO.
- (3R)-3-Hydroxyoctadecanoyl-[acyl-carrier protein] <=> (2E)-Octadecenoyl-[acp]. (3R)-3-Hydroxyoctadecanoyl-[acyl-carrier protein] <=> (2E)-Octadecenoyl-[acp] + H2O (R07764, EC 2.3.1.-, 4.2.1.-). Catalysed by 3-hydroxyacyl-[acyl-carrier-protein] dehydratase: fabZ, OV14_3174.
- (2E)-Octadecenoyl-[acp] <=> Octadecanoyl-[acyl-carrier protein]. (2E)-Octadecenoyl-[acp] + NADH + H+ <=> Octadecanoyl-[acyl-carrier protein] + NAD+ (R07765, EC 1.3.1.9). Catalysed by enoyl-[acyl-carrier protein] reductase I: fabI2, fabI3, fabI1.
- Retinol <=> Retinal. Retinol + NAD+ <=> Retinal + NADH + H+ (R02124, EC 1.1.1.1). Catalysed by alcohol dehydrogenase: OV14_1959; S-(hydroxymethyl)glutathione dehydrogenase / alcohol dehydrogenase: adhC6 (OV14_2450); alcohol dehydrogenase, propanol-preferring: OV14_1691.
- CoA <=> Acyl-carrier protein. CoA + Apo-[acyl-carrier protein] <=> Adenosine 3',5'-bisphosphate + Acyl-carrier protein (R01625, EC 2.7.8.7). Catalysed by holo-[acyl-carrier protein] synthase: OV14_2091.
- Pantetheine 4'-phosphate <=> Dephospho-CoA. Dephospho-CoA + H2O <=> Pantetheine 4'-phosphate + AMP (R03036, EC 3.6.1.9). Catalysed by nucleoside triphosphate diphosphatase: OV14_2540.
- Acetyl-CoA <=> Malonyl-CoA. Malonyl-CoA <=> Acetyl-CoA + CO2 (R00233, EC 4.1.1.9). Catalysed by malonyl-CoA decarboxylase: OV14_a1756.
- Acetoacetyl-CoA <=> Acetoacetate. ATP + Acetoacetate + CoA <=> AMP + Diphosphate + Acetoacetyl-CoA (R01357, EC 6.2.1.16). Catalysed by acetoacetyl-CoA synthetase: acsA (OV14_1637).
- Acetoacetyl-CoA <=> (S)-3-Hydroxybutanoyl-CoA. (S)-3-Hydroxybutanoyl-CoA + NADP+ <=> Acetoacetyl-CoA + NADPH + H+ (R01976, EC 1.1.1.157). Catalysed by 3-hydroxybutyryl-CoA dehydrogenase: hbdA.
- (S)-3-Hydroxybutanoyl-CoA <=> (R)-3-Hydroxybutanoyl-CoA (R03276, EC 5.1.2.3). Catalysed by 3-hydroxyacyl-CoA dehydrogenase / enoyl-CoA hydratase / 3-hydroxybutyryl-CoA epimerase: fadB.
- (R)-3-Hydroxybutanoyl-CoA <=> Poly-beta-hydroxybutyrate. n (R)-3-Hydroxybutanoyl-CoA <=> Poly-beta-hydroxybutyrate + n CoA (R04254, EC 2.3.1.304). Catalysed by poly[(R)-3-hydroxyalkanoate] polymerase subunit PhaC: phbC2 (OV14_2642).
- Poly-beta-hydroxybutyrate <=> (R)-3-((R)-3-Hydroxybutanoyloxy)butanoate. Poly-beta-hydroxybutyrate + H2O <=> Poly[(R)-3-hydroxybutanoate]x + (R)-3-((R)-3-Hydroxybutanoyloxy)butanoate (R05118, EC 3.1.1.75). Catalysed by poly(3-hydroxybutyrate) depolymerase: OV14_0902.
- 3-Oxopropanoate <=> beta-Alanine. L-Alanine + 3-Oxopropanoate <=> Pyruvate + beta-Alanine (R00907, EC 2.6.1.18). Catalysed by beta-alanine--pyruvate transaminase: OV14_0818, OV14_3881.
- 3-Oxopropanoate <=> beta-Alanine. beta-Alanine + 2-Oxoglutarate <=> 3-Oxopropanoate + L-Glutamate (R00908, EC 2.6.1.19). Catalysed by 4-aminobutyrate aminotransferase: OV14_0166, OV14_a0504.
- Propanoyl-CoA <=> Propanoyl phosphate. Propanoyl-CoA + Orthophosphate <=> Propanoyl phosphate + CoA (R00921, EC 2.3.1.8). Catalysed by phosphate acetyltransferase: dme, pta.
- Methylmalonate <=> (R)-Methylmalonyl-CoA. Methylmalonate + CoA + ATP <=> (R)-Methylmalonyl-CoA + AMP + Diphosphate (R03383, EC 6.2.1.-). Catalysed by malonyl-CoA/methylmalonyl-CoA synthetase: OV14_a1755.
